AGORA2 Salmonella enterica subsp enterica serovar Hadar str RI 05P066: Primary amine metabolism
Organism: Salmonella enterica subsp enterica serovar Hadar str RI 05P066
3 reactions and 3 genes.

reaction | equation | compartment | EC | gene rule | PMID
Octopamine hydro-lyase (deaminating) | p-Hydroxyphenylethanolamine ⇌ (4-hydroxyphenyl)acetaldehyde + Ammonium | cytosol | - | WP_001530644.1 or SEH_RS16460 | -
NADH:trimethylamine-N-oxide oxidoreductase, irreversible | FAD + H2O + trimethylamine → FADH2 + H+ + Trimethylamine N-oxide | cytosol | - | SEH_RS11195 | -
NADH:trimethylamine-N-oxide oxidorductase, irreversible | 2 H+ + NADH + Trimethylamine N-oxide → H2O + NAD+ + trimethylamine | cytosol | - | SEH_RS11195 | -